Pathway: Ribosome - Bacillus cereus B4264
KEGG pathway bcb03010
Organism: Bacillus cereus B4264 (Prokaryotes > Bacteria > Bacilli > Bacillus)
Derived from the reference map by orthology, which does not show that the pathway is active here.
Class: Genetic Information Processing > Translation

## Genes
- rpsA (BCB4264_A1553): ribosomal protein S1 [K02945]
- rpsB (BCB4264_A3925): ribosomal protein S2 [K02967]
- rpsC (BCB4264_A0137): ribosomal protein S3 [K02982]
- rpsD (BCB4264_A4764): ribosomal protein S4 [K02986]
- rpsE (BCB4264_A0148): ribosomal protein S5 [K02988]
- rpsF (BCB4264_A5601): ribosomal protein S6 [K02990]
- rpsG (BCB4264_A0127): ribosomal protein S7 [K02992]
- rpsH (BCB4264_A0145): ribosomal protein S8 [K02994]
- rpsI (BCB4264_A0166): ribosomal protein S9 [K02996]
- rpsJ (BCB4264_A0130): ribosomal protein S10 [K02946]
- rpsK (BCB4264_A0157): ribosomal protein S11 [K02948]
- rpsL (BCB4264_A0126): ribosomal protein S12 [K02950]
- rpsM (BCB4264_A0156): ribosomal protein S13 [K02952]
- rpsN (BCB4264_A0144): ribosomal protein S14 [K02954]
- rpsO (BCB4264_A3906): ribosomal protein S15 [K02956]
- rpsP (BCB4264_A3943): ribosomal protein S16 [K02959]
- rpsQ (BCB4264_A0140): ribosomal protein S17 [K02961]
- rpsR (BCB4264_A5599): ribosomal protein S18 [K02963]
- rpsS (BCB4264_A0135): ribosomal protein S19 [K02965]
- rpsT (BCB4264_A4441): ribosomal protein S20 [K02968]
- rpsU (BCB4264_A4427): ribosomal protein S21 [K02970]
- rplA (BCB4264_A0118): ribosomal protein L1 [K02863]
- rplB (BCB4264_A0134): ribosomal protein L2 [K02886]
- rplC (BCB4264_A0131): ribosomal protein L3 [K02906]
- rplD (BCB4264_A0132): ribosomal protein L4 [K02926]
- rplE (BCB4264_A0143): ribosomal protein L5 [K02931]
- rplF (BCB4264_A0146): ribosomal protein L6 [K02933]
- rplL (BCB4264_A0121): ribosomal protein L7/L12 [K02935]
- rplI (BCB4264_A5596): ribosomal protein L9 [K02939]
- rplJ (BCB4264_A0120): ribosomal protein L10 [K02864]
- rplK (BCB4264_A0117): ribosomal protein L11 [K02867]
- rplM (BCB4264_A0165): ribosomal protein L13 [K02871]
- rplN (BCB4264_A0141): ribosomal protein L14 [K02874]
- rplO (BCB4264_A0150): ribosomal protein L15 [K02876]
- rplP (BCB4264_A0138): ribosomal protein L16 [K02878]
- rplQ (BCB4264_A0159): ribosomal protein L17 [K02879]
- rplR (BCB4264_A0147): ribosomal protein L18 [K02881]
- rplS (BCB4264_A3938): ribosomal protein L19 [K02884]
- rplT (BCB4264_A4681): ribosomal protein L20 [K02887]
- rplU (BCB4264_A4562): ribosomal protein L21 [K02888]
- rplV (BCB4264_A0136): ribosomal protein L22 [K02890]
- rplW (BCB4264_A0133): ribosomal protein L23 [K02892]
- rplX (BCB4264_A0142): ribosomal protein L24 [K02895]
- rpmA (BCB4264_A4560): ribosomal protein L27 [K02899]
- rpmB (BCB4264_A3957): ribosomal protein L28 [K02902]
- rpmC (BCB4264_A0139): ribosomal protein L29 [K02904]
- rpmD (BCB4264_A0149): ribosomal protein L30 [K02907]
- rpmE (BCB4264_A5454): ribosomal protein L31 [K02909]
- rpmF (BCB4264_A4024): ribosomal protein L32 [K02911]
- rpmG2 (BCB4264_A4380): ribosomal protein L33 [K02913]
- rpmG3 (BCB4264_A4462): ribosomal protein L33 [K02913]
- rpmH (BCB4264_A5615): ribosomal protein L34 [K02914]
- rpmI (BCB4264_A4682): ribosomal protein L35 [K02916]
- rpmJ (BCB4264_A0155): ribosomal protein L36 [K02919]
- BCB4264_A0125: ribosomal protein L7A family [K07590]
- rrs13 (BCB4264_A5722): 16S ribosomal RNA [K01977]
- rrs2 (BCB4264_A5623): 16S ribosomal RNA [K01977]
- rrs1 (BCB4264_A5616): 16S ribosomal RNA [K01977]
- rrs7 (BCB4264_A5682): 16S ribosomal RNA [K01977]
- rrs8 (BCB4264_A5685): 16S ribosomal RNA [K01977]
- rrs10 (BCB4264_A5691): 16S ribosomal RNA [K01977]
- rrs3 (BCB4264_A5630): 16S ribosomal RNA [K01977]
- rrs4 (BCB4264_A5642): 16S ribosomal RNA [K01977]
- rrs9 (BCB4264_A5688): 16S ribosomal RNA [K01977]
- rrs12 (BCB4264_A5703): 16S ribosomal RNA [K01977]
- rrs11 (BCB4264_A5694): 16S ribosomal RNA [K01977]
- rrs5 (BCB4264_A5647): 16S ribosomal RNA [K01977]
- rrs14 (BCB4264_A5822): 16S ribosomal RNA [K01977]
- rrs6 (BCB4264_A5675): 16S ribosomal RNA [K01977]
- rrl1 (BCB4264_A5619): 23S ribosomal RNA [K01980]
- rrl9 (BCB4264_A5689): 23S ribosomal RNA [K01980]
- rrl12 (BCB4264_A5704): 23S ribosomal RNA [K01980]
- rrl7 (BCB4264_A5683): 23S ribosomal RNA [K01980]
- rrl11 (BCB4264_A5695): 23S ribosomal RNA [K01980]
- rrl10 (BCB4264_A5692): 23S ribosomal RNA [K01980]
- rrl8 (BCB4264_A5686): 23S ribosomal RNA [K01980]
- rrl2 (BCB4264_A5626): 23S ribosomal RNA [K01980]
- rrl5 (BCB4264_A5648): 23S ribosomal RNA [K01980]
- rrl3 (BCB4264_A5631): 23S ribosomal RNA [K01980]
- rrl4 (BCB4264_A5643): 23S ribosomal RNA [K01980]
- rrl14 (BCB4264_A5821): 23S ribosomal RNA [K01980]
- rrl6 (BCB4264_A5676): 23S ribosomal RNA [K01980]
- rrl13 (BCB4264_A5723): 23S ribosomal RNA [K01980]
- rrf1 (BCB4264_A5620): 5S ribosomal RNA [K01985]
- rrf2 (BCB4264_A5627): 5S ribosomal RNA [K01985]
- rrf9 (BCB4264_A5690): 5S ribosomal RNA [K01985]
- rrf6 (BCB4264_A5677): 5S ribosomal RNA [K01985]
- rrf10 (BCB4264_A5693): 5S ribosomal RNA [K01985]
- rrf7 (BCB4264_A5684): 5S ribosomal RNA [K01985]
- rrf11 (BCB4264_A5696): 5S ribosomal RNA [K01985]
- rrf4 (BCB4264_A5644): 5S ribosomal RNA [K01985]
- rrf8 (BCB4264_A5687): 5S ribosomal RNA [K01985]
- rrf5 (BCB4264_A5649): 5S ribosomal RNA [K01985]
- rrf12 (BCB4264_A5705): 5S ribosomal RNA [K01985]
- rrf13 (BCB4264_A5724): 5S ribosomal RNA [K01985]
- rrf14 (BCB4264_A5820): 5S ribosomal RNA [K01985]
- rrf3 (BCB4264_A5632): 5S ribosomal RNA [K01985]
